A KEGG organism pathway
Organism: Escherichia coli O157:H7 EDL933 (EHEC) (Prokaryotes > Bacteria > Enterobacteria > Escherichia)
Genes are placed on KEGG's reference pathway by orthology. The organism may not use every step.

Genes
- fadD (Z2848): acyl-CoA synthetase, long-chain-fatty-acid--CoA ligase [K01897; EC 6.2.1.3]
- yjaD (Z5571): orf, hypothetical protein [K03426; EC 3.6.1.22]
- icdA (Z1865): isocitrate dehydrogenase, specific for NADP+ [K00031; EC 1.1.1.42]
- katE (Z2761): catalase; hydroperoxidase HPII(III) [K03781; EC 1.11.1.6]
- Z2347: putative copper-zinc superoxide dismutase encoded within prophage CP-933R [K04565; EC 1.15.1.1]
- sodC (Z2661): superoxide dismutase precursor (Cu-Zn) [K04565; EC 1.15.1.1]
- Z3312: putative superoxide dismutase [K04565; EC 1.15.1.1]
- sodB (Z2678): superoxide dismutase, iron [K04564; EC 1.15.1.1]
- sodA (Z5453): superoxide dismutase, manganese [K04564; EC 1.15.1.1]

Name of this pathway: Peroxisome - Escherichia coli O157:H7 EDL933 (EHEC)
KEGG pathway ece04146
Class: Cellular Processes > Transport and catabolism
